Pathway: Microbial metabolism in diverse environments - Amylibacter sp. IMCC11727 (part 2 of 2)
KEGG pathway amyl01120
Organism: Amylibacter sp. IMCC11727 (Prokaryotes > Bacteria > Alphaproteobacteria > Amylibacter)
Projected from a reference pathway through KEGG orthologs, so not all of it need apply to this organism.
Only part of this genome's gene assignments is listed here.

Further reactions
- Trimethylamine <=> 2-(Methylthio)ethanesulfonate. Trimethylamine + Coenzyme M <=> 2-(Methylthio)ethanesulfonate + Dimethylamine (R09124, EC 2.1.1.250). Catalysed by trimethylamine---corrinoid protein Co-methyltransferase: QBD29_07390, QBD29_07550, QBD29_09975, QBD29_12360, QBD29_12770.
- S,S-Dimethyl-beta-propiothetin <=> Dimethyl sulfide + Acrylic acid (R02574, EC 4.4.1.3). Catalysed by dimethylpropiothetin dethiomethylase: QBD29_09705.
- 3-Oxopropanoate <=> Acetyl-CoA. 3-Oxopropanoate + CoA + NAD+ <=> Acetyl-CoA + CO2 + NADH + H+ (R00705, EC 1.2.1.18, 1.2.1.27). Catalysed by malonate-semialdehyde dehydrogenase (acetylating) / methylmalonate-semialdehyde dehydrogenase: QBD29_09860.
- 3-Oxopropanoate <=> Acetyl-CoA. 3-Oxopropanoate + CoA + NADP+ <=> Acetyl-CoA + CO2 + NADPH + H+ (R00706, EC 1.2.1.18). Catalysed by malonate-semialdehyde dehydrogenase (acetylating) / methylmalonate-semialdehyde dehydrogenase: QBD29_09860.
- Oxaloacetate <=> Phosphoenolpyruvate. ATP + Oxaloacetate <=> ADP + Phosphoenolpyruvate + CO2 (R00341, EC 4.1.1.49). Catalysed by phosphoenolpyruvate carboxykinase (ATP): QBD29_15200.
- 3'-Phosphoadenylyl sulfate <=> Sulfite. Thioredoxin + 3'-Phosphoadenylyl sulfate <=> Thioredoxin disulfide + Sulfite + Adenosine 3',5'-bisphosphate (R02021, EC 1.8.4.8). Catalysed by phosphoadenosine phosphosulfate reductase: QBD29_11750.
- 2-Oxo-2,3-dihydrofuran-5-acetate <=> 3-Oxoadipate. 2-Oxo-2,3-dihydrofuran-5-acetate + H2O <=> 3-Oxoadipate (R02991, EC 3.1.1.24). Catalysed by 3-oxoadipate enol-lactonase: pcaD (QBD29_14935).
- (Z)-But-2-ene-1,2,3-tricarboxylate <=> (2S,3R)-3-Hydroxybutane-1,2,3-tricarboxylate. (2S,3R)-3-Hydroxybutane-1,2,3-tricarboxylate <=> (Z)-But-2-ene-1,2,3-tricarboxylate + H2O (R04425, EC 4.2.1.99). Catalysed by aconitate hydratase A / 2-methylisocitrate dehydratase: acnA.
- Glycolate <=> Glyoxylate. Glycolate + Oxygen <=> Glyoxylate + Hydrogen peroxide (R00475, EC 1.1.3.15). Catalysed by glycolate dehydrogenase FAD-linked subunit: QBD29_14510; glycolate dehydrogenase iron-sulfur subunit: glcF (QBD29_14495).
- Glycolate <=> Glyoxylate. Glycolate + Acceptor <=> Glyoxylate + Reduced acceptor (R00476, EC 1.1.99.14). Catalysed by glycolate dehydrogenase FAD-linked subunit: QBD29_14510; glycolate dehydrogenase iron-sulfur subunit: glcF.
- Fumarate + Acetoacetate <=> 4-Fumarylacetoacetate. Acetoacetate + Fumarate <=> 4-Fumarylacetoacetate + H2O (R01364, EC 3.7.1.2). Catalysed by fumarylacetoacetase: fahA (QBD29_03535).
- (S)-Malate <=> Glyoxylate. (S)-Malate + CoA <=> Acetyl-CoA + H2O + Glyoxylate (R00472, EC 2.3.3.9). Catalysed by malate synthase: QBD29_13160.
- Pyruvate <=> Phosphoenolpyruvate. ATP + Pyruvate <=> ADP + Phosphoenolpyruvate (R00200, EC 2.7.1.40). Catalysed by pyruvate kinase: pyk (QBD29_16415).
- Pyruvate <=> Acetyl-CoA. Pyruvate + CoA + NAD+ <=> Acetyl-CoA + CO2 + NADH + H+ (R00209, EC 1.2.1.104). Catalysed by pyruvate dehydrogenase E1 component subunit alpha: pdhA (QBD29_10605); dihydrolipoyl dehydrogenase: lpdA (QBD29_08455), lpdA (QBD29_10300).
- L-Glutamate <=> L-Glutamine. 2 L-Glutamate + NADP+ <=> L-Glutamine + 2-Oxoglutarate + NADPH + H+ (R00114, EC 1.4.1.13). Catalysed by glutamate synthase (NADPH) large chain: gltB.
- L-Glutamate <=> 2-Oxoglutarate. L-Glutamate + NAD+ + H2O <=> 2-Oxoglutarate + Ammonia + NADH + H+ (R00243, EC 1.4.1.3). Catalysed by glutamate dehydrogenase (NAD(P)+): QBD29_13740.
- 2-Oxoglutarate <=> Succinyl-CoA. 2-Oxoglutarate + CoA + NAD+ <=> Succinyl-CoA + CO2 + NADH + H+ (R08549, EC 1.2.1.105). Catalysed by dihydrolipoyl dehydrogenase: lpdA; 2-oxoglutarate dehydrogenase E2 component (dihydrolipoamide succinyltransferase): odhB (QBD29_08485).
- L-Glutamate <=> L-Glutamyl-tRNA(Glu). tRNA(Glu) + L-Glutamate + ATP <=> L-Glutamyl-tRNA(Glu) + Diphosphate + AMP (R05578, EC 6.1.1.17). Catalysed by glutamyl-tRNA synthetase: gltX (QBD29_10150), gltX (QBD29_13035).
- 5-Aminolevulinate <=> Porphobilinogen. 2 5-Aminolevulinate <=> Porphobilinogen + 2 H2O (R00036, EC 4.2.1.24). Catalysed by porphobilinogen synthase: hemB (QBD29_10085).
- Porphobilinogen <=> Hydroxymethylbilane. 4 Porphobilinogen + H2O <=> Hydroxymethylbilane + 4 Ammonia (R00084, EC 2.5.1.61). Catalysed by hydroxymethylbilane synthase: hemC (QBD29_17085).
- Hydroxymethylbilane <=> Uroporphyrinogen III. Hydroxymethylbilane <=> Uroporphyrinogen III + H2O (R03165, EC 4.2.1.75). Catalysed by uroporphyrinogen-III synthase: QBD29_00765.
- Uroporphyrinogen III <=> Precorrin 2. 2 S-Adenosyl-L-methionine + Uroporphyrinogen III <=> 2 S-Adenosyl-L-homocysteine + Precorrin 2 (R03194, EC 2.1.1.107). Catalysed by uroporphyrin-III C-methyltransferase / precorrin-2 dehydrogenase / sirohydrochlorin ferrochelatase: cysG (QBD29_11735); uroporphyrin-III C-methyltransferase: cobA (QBD29_12260).
- Precorrin 2 <=> Sirohydrochlorin. Precorrin 2 + NAD+ <=> Sirohydrochlorin + NADH + H+ (R03947, EC 1.3.1.76). Catalysed by uroporphyrin-III C-methyltransferase / precorrin-2 dehydrogenase / sirohydrochlorin ferrochelatase: cysG.
- 3-Phospho-D-glycerate <=> 3-Phosphonooxypyruvate. 3-Phospho-D-glycerate + NAD+ <=> 3-Phosphonooxypyruvate + NADH + H+ (R01513, EC 1.1.1.95). Catalysed by D-3-phosphoglycerate dehydrogenase / 2-oxoglutarate reductase: serA (QBD29_02400).
- D-Ribose 5-phosphate <=> 5-Phospho-alpha-D-ribose 1-diphosphate. ATP + D-Ribose 5-phosphate <=> AMP + 5-Phospho-alpha-D-ribose 1-diphosphate (R01049, EC 2.7.6.1). Catalysed by ribose-phosphate pyrophosphokinase: QBD29_04305.
- D-Lysine <=> 6-Amino-2-oxohexanoate. D-Lysine + 2-Oxo acid <=> 6-Amino-2-oxohexanoate + D-Amino acid (R02851, EC 2.6.1.21). Catalysed by D-alanine transaminase: QBD29_16445.
- L-Serine <=> O-Acetyl-L-serine. L-Serine + Acetyl-CoA <=> O-Acetyl-L-serine + CoA (R00586, EC 2.3.1.30). Catalysed by serine O-acetyltransferase: cysE (QBD29_11985).
- L-Serine <=> 5,10-Methylenetetrahydromethanopterin. L-Serine + 5,6,7,8-Tetrahydromethanopterin <=> 5,10-Methylenetetrahydromethanopterin + Glycine + H2O (R09099, EC 2.1.2.1). Catalysed by glycine hydroxymethyltransferase: QBD29_04145.
- 2-Phospho-D-glycerate <=> 3-Phospho-D-glycerate (R01518, EC 5.4.2.12). Catalysed by 2,3-bisphosphoglycerate-independent phosphoglycerate mutase: gpmI (QBD29_00640).
- alpha-D-Glucose 6-phosphate <=> beta-D-Fructose 6-phosphate (R02740, EC 5.3.1.9). Catalysed by glucose-6-phosphate isomerase: pgi.
- Homogentisate <=> 4-Maleylacetoacetate. Homogentisate + Oxygen <=> 4-Maleylacetoacetate (R02519, EC 1.13.11.5). Catalysed by homogentisate 1,2-dioxygenase: hmgA (QBD29_03530).
- 4-Maleylacetoacetate <=> 4-Fumarylacetoacetate (R03181, EC 5.2.1.2). Catalysed by maleylacetoacetate isomerase: maiA (QBD29_03520).
- 3,4-Dihydroxybenzoate <=> 3-Carboxy-cis,cis-muconate. 3,4-Dihydroxybenzoate + Oxygen <=> 3-Carboxy-cis,cis-muconate (R01631, EC 1.13.11.3). Catalysed by protocatechuate 3,4-dioxygenase, alpha subunit: pcaG (QBD29_14920); protocatechuate 3,4-dioxygenase, beta subunit: pcaH (QBD29_14925).
- Formate <=> CO2. Formate + NAD+ <=> H+ + CO2 + NADH (R00519, EC 1.17.1.9). Catalysed by formate dehydrogenase major subunit: fdhF (QBD29_04135); formate dehydrogenase beta subunit: QBD29_12105.
- 4-Hydroxybenzoate <=> 3,4-Dihydroxybenzoate. 4-Hydroxybenzoate + Oxygen + NADPH + H+ <=> 3,4-Dihydroxybenzoate + NADP+ + H2O (R01298, EC 1.14.13.2). Catalysed by p-hydroxybenzoate 3-monooxygenase: pobA (QBD29_02560).
- S-Formylglutathione <=> Formate. S-Formylglutathione + H2O <=> Formate + Glutathione (R00527, EC 3.1.2.12). Catalysed by S-formylglutathione hydrolase: fghA (QBD29_00715).
- Methylamine <=> N-Methyl-L-glutamate. Methylamine + L-Glutamate <=> Ammonia + N-Methyl-L-glutamate (R01586, EC 2.1.1.21). Catalysed by methylamine---glutamate N-methyltransferase subunit B: QBD29_01420.
- 2-Oxohept-3-enedioate <=> 2,4-Dihydroxyhept-2-enedioate. 2-Oxohept-3-enedioate + H2O <=> 2,4-Dihydroxyhept-2-enedioate (R04132, EC 4.2.1.-). Catalysed by 2-oxo-hept-3-ene-1,7-dioate hydratase: hpaH (QBD29_13640).
- 3-Hydroxypimeloyl-CoA <=> 3-Oxopimeloyl-CoA. 3-Hydroxypimeloyl-CoA + NAD+ <=> 3-Oxopimeloyl-CoA + NADH + H+ (R05305, EC 1.1.1.35). Catalysed by 3-hydroxyacyl-CoA dehydrogenase / enoyl-CoA hydratase / 3-hydroxybutyryl-CoA epimerase: QBD29_04635.
- 3-Oxopimeloyl-CoA <=> Glutaryl-CoA. 3-Oxopimeloyl-CoA + CoA <=> Glutaryl-CoA + Acetyl-CoA (R05586, EC 2.3.1.16). Catalysed by acetyl-CoA acyltransferase: QBD29_07155.
- Xanthine <=> Urate. Xanthine + NAD+ + H2O <=> Urate + NADH + H+ (R02103, EC 1.17.1.4). Catalysed by xanthine dehydrogenase small subunit: xdhA (QBD29_14790); xanthine dehydrogenase large subunit: xdhB (QBD29_14795).
- 5-Hydroxyisourate <=> 5-Hydroxy-2-oxo-4-ureido-2,5-dihydro-1H-imidazole-5-carboxylate. 5-Hydroxyisourate + H2O <=> 5-Hydroxy-2-oxo-4-ureido-2,5-dihydro-1H-imidazole-5-carboxylate (R06601, EC 3.5.2.17). Catalysed by 5-hydroxyisourate hydrolase: uraH (QBD29_17235).
- (S)-Allantoin <=> Allantoate. (S)-Allantoin + H2O <=> Allantoate (R02425, EC 3.5.2.5). Catalysed by allantoinase: puuE (QBD29_17230).
- Ammonia <=> L-Glutamine. ATP + L-Glutamate + Ammonia <=> ADP + Orthophosphate + L-Glutamine (R00253, EC 6.3.1.2). Catalysed by glutamine synthetase: QBD29_01045, glnT (QBD29_01410), QBD29_07830, QBD29_09035, glnA (QBD29_09745).
- (S)-Ureidoglycine <=> (S)-Ureidoglycolate. (S)-Ureidoglycine + H2O <=> (S)-Ureidoglycolate + Ammonia (R05554, EC 3.5.3.26). Catalysed by (S)-ureidoglycine aminohydrolase: QBD29_17225.
- 3'-Phosphoadenylyl sulfate <=> Adenylyl sulfate. 3'-Phosphoadenylyl sulfate + H2O <=> Adenylyl sulfate + Orthophosphate (R00508, EC 3.1.3.7). Catalysed by 3'(2'), 5'-bisphosphate nucleotidase: cysQ (QBD29_01235).
- Sulfite <=> Sulfate. Sulfite + Quinone + H2O <=> Sulfate + Hydroquinone (R11487, EC 1.8.5.6). Catalysed by sulfite dehydrogenase (quinone) subunit SoeC: QBD29_12885.
- O-Succinyl-L-homoserine + Hydrogen sulfide <=> L-Homocysteine + Succinate (R01288, EC 2.5.1.-). Catalysed by O-succinylhomoserine sulfhydrylase: metZ (QBD29_12215).
- Methanethiol <=> Hydrogen sulfide. Methanethiol + Oxygen + H2O <=> Hydrogen sulfide + Formaldehyde + Hydrogen peroxide (R01851, EC 1.8.3.4). Catalysed by methanethiol oxidase: QBD29_14720.
- Thiosulfate <=> Sulfite. Thiosulfate + Cyanide ion <=> Sulfite + Thiocyanate (R01931, EC 2.8.1.1). Catalysed by thiosulfate/3-mercaptopyruvate sulfurtransferase: sseA (QBD29_02735).
- D-Glucose 1-phosphate <=> UDP-glucose. UTP + D-Glucose 1-phosphate <=> Diphosphate + UDP-glucose (R00289, EC 2.7.7.9). Catalysed by UTP--glucose-1-phosphate uridylyltransferase: galU (QBD29_01250).
- O-Phospho-L-serine <=> L-Serine. O-Phospho-L-serine + H2O <=> L-Serine + Orthophosphate (R00582, EC 3.1.3.3). Catalysed by phosphoserine phosphatase: serB (QBD29_02410).
- D-Fructose 1-phosphate <=> Glycerone phosphate. D-Fructose 1-phosphate <=> Glycerone phosphate + D-Glyceraldehyde (R02568, EC 4.1.2.13). Catalysed by fructose-bisphosphate aldolase, class I: QBD29_10590.
- alpha-D-Glucose <=> beta-D-Glucose (R01602, EC 5.1.3.3). Catalysed by aldose 1-epimerase: QBD29_07340.
- beta-D-Glucose <=> beta-D-Glucose 6-phosphate. ATP + beta-D-Glucose <=> ADP + beta-D-Glucose 6-phosphate (R01600, EC 2.7.1.2). Catalysed by glucokinase: QBD29_07305.
- alpha-D-Glucose <=> alpha-D-Glucose 6-phosphate. ATP + alpha-D-Glucose <=> ADP + alpha-D-Glucose 6-phosphate (R01786, EC 2.7.1.2). Catalysed by glucokinase: QBD29_07305.
- Pyridoxamine <=> Pyridoxal. Pyridoxamine + H2O + Oxygen <=> Pyridoxal + Ammonia + Hydrogen peroxide (R01710, EC 1.4.3.5). Catalysed by pyridoxamine 5'-phosphate oxidase: pdxH (QBD29_05775).
- Pyridoxine <=> Pyridoxal. Pyridoxine + Oxygen <=> Pyridoxal + Hydrogen peroxide (R01711, EC 1.4.3.5). Catalysed by pyridoxamine 5'-phosphate oxidase: pdxH.
- O-Phospho-L-homoserine <=> L-Threonine. O-Phospho-L-homoserine + H2O <=> L-Threonine + Orthophosphate (R01466, EC 4.2.3.1). Catalysed by threonine synthase: thrC (QBD29_06220).
- L-Homoserine <=> O-Succinyl-L-homoserine. Succinyl-CoA + L-Homoserine <=> CoA + O-Succinyl-L-homoserine (R01777, EC 2.3.1.46). Catalysed by homoserine O-succinyltransferase/O-acetyltransferase: metA (QBD29_11095).
- LL-2,6-Diaminoheptanedioate <=> meso-2,6-Diaminoheptanedioate (R02735, EC 5.1.1.7). Catalysed by diaminopimelate epimerase: dapF (QBD29_16720).
- meso-2,6-Diaminoheptanedioate <=> L-Lysine. meso-2,6-Diaminoheptanedioate <=> L-Lysine + CO2 (R00451, EC 4.1.1.20). Catalysed by diaminopimelate decarboxylase: lysA (QBD29_16210).
- 2-Carboxy-2,5-dihydro-5-oxofuran-2-acetate <=> 3-Carboxy-cis,cis-muconate (R03307, EC 5.5.1.2). Catalysed by 3-carboxy-cis,cis-muconate cycloisomerase: QBD29_12375.
- 2-Carboxy-2,5-dihydro-5-oxofuran-2-acetate <=> 2-Oxo-2,3-dihydrofuran-5-acetate. 2-Carboxy-2,5-dihydro-5-oxofuran-2-acetate <=> 2-Oxo-2,3-dihydrofuran-5-acetate + CO2 (R03470, EC 4.1.1.44). Catalysed by 4-carboxymuconolactone decarboxylase: QBD29_08240, QBD29_08520, pcaC (QBD29_14930).
- 7-Methyl-3-oxo-6-octenoyl-CoA <=> 5-Methylhex-4-enoyl-CoA + Acetyl-CoA. 7-Methyl-3-oxo-6-octenoyl-CoA + CoA <=> 5-Methylhex-4-enoyl-CoA + Acetyl-CoA (R08091, EC 2.3.1.16). Catalysed by acetyl-CoA acyltransferase: QBD29_07155.
- (2E)-5-Methylhexa-2,4-dienoyl-CoA <=> 3-Hydroxy-5-methylhex-4-enoyl-CoA. (2E)-5-Methylhexa-2,4-dienoyl-CoA + H2O <=> 3-Hydroxy-5-methylhex-4-enoyl-CoA (R08093, EC 4.2.1.17). Catalysed by 3-hydroxyacyl-CoA dehydrogenase / enoyl-CoA hydratase / 3-hydroxybutyryl-CoA epimerase: QBD29_04635.
- 3-Hydroxy-5-methylhex-4-enoyl-CoA <=> 5-Methyl-3-oxo-4-hexenoyl-CoA. 3-Hydroxy-5-methylhex-4-enoyl-CoA + NAD+ <=> 5-Methyl-3-oxo-4-hexenoyl-CoA + NADH + H+ (R08094, EC 1.1.1.35). Catalysed by 3-hydroxyacyl-CoA dehydrogenase / enoyl-CoA hydratase / 3-hydroxybutyryl-CoA epimerase: QBD29_04635.
- 5-Methyl-3-oxo-4-hexenoyl-CoA <=> 3-Methylcrotonyl-CoA. 5-Methyl-3-oxo-4-hexenoyl-CoA + CoA <=> 3-Methylcrotonyl-CoA + Acetyl-CoA (R08095, EC 2.3.1.16). Catalysed by acetyl-CoA acyltransferase: QBD29_07155.
- 2,3,4,5-Tetrahydrodipicolinate <=> (2S,4S)-4-Hydroxy-2,3,4,5-tetrahydrodipicolinate. 2,3,4,5-Tetrahydrodipicolinate + NAD+ + H2O <=> (2S,4S)-4-Hydroxy-2,3,4,5-tetrahydrodipicolinate + NADH + H+ (R04198, EC 1.17.1.8). Catalysed by 4-hydroxy-tetrahydrodipicolinate reductase: dapB (QBD29_04035).
- 2,3,4,5-Tetrahydrodipicolinate <=> (2S,4S)-4-Hydroxy-2,3,4,5-tetrahydrodipicolinate. 2,3,4,5-Tetrahydrodipicolinate + NADP+ + H2O <=> (2S,4S)-4-Hydroxy-2,3,4,5-tetrahydrodipicolinate + NADPH + H+ (R04199, EC 1.17.1.8). Catalysed by 4-hydroxy-tetrahydrodipicolinate reductase: dapB.
- 2,3,4,5-Tetrahydrodipicolinate <=> N-Succinyl-2-L-amino-6-oxoheptanedioate. Succinyl-CoA + 2,3,4,5-Tetrahydrodipicolinate + H2O <=> CoA + N-Succinyl-2-L-amino-6-oxoheptanedioate (R04365, EC 2.3.1.117). Catalysed by 2,3,4,5-tetrahydropyridine-2,6-dicarboxylate N-succinyltransferase: dapD (QBD29_00480).
- Chloroacetic acid <=> Glycolate. Chloroacetic acid + H2O <=> Glycolate + Hydrochloric acid (R05287, EC 3.8.1.2). Catalysed by 2-haloacid dehalogenase: QBD29_00730, QBD29_15825.
- 2,4-Dichlorophenoxyacetate <=> 2,4-Dichlorophenol. 2,4-Dichlorophenoxyacetate + 2-Oxoglutarate + Oxygen <=> 2,4-Dichlorophenol + Glyoxylate + Succinate + CO2 (R05419, EC 1.14.11.-). Catalysed by 2,4-dichlorophenoxyacetate dioxygenase: QBD29_11770.
- Benzoylacetyl-CoA <=> Benzoyl-CoA. Benzoylacetyl-CoA + CoA <=> Benzoyl-CoA + Acetyl-CoA (R05506, EC 2.3.1.16). Catalysed by acetyl-CoA acyltransferase: QBD29_07155.
- 4-Chlorophenoxyacetate <=> 4-Chlorophenol. 4-Chlorophenoxyacetate + 2-Oxoglutarate + Oxygen <=> 4-Chlorophenol + Glyoxylate + Succinate + CO2 (R05493, EC 1.14.11.-). Catalysed by 2,4-dichlorophenoxyacetate dioxygenase: QBD29_11770.
- Lactoyl-CoA <=> (S)-Lactate. Lactoyl-CoA + Acetate <=> (S)-Lactate + Acetyl-CoA (R05508, EC 2.8.3.1). Catalysed by propionate CoA-transferase: QBD29_03575.
- 3,24-Dioxocholest-4-en-26-oyl-CoA <=> 3-Oxochol-4-en-24-oyl-CoA. 3,24-Dioxocholest-4-en-26-oyl-CoA + CoA <=> 3-Oxochol-4-en-24-oyl-CoA + Propanoyl-CoA (R13467, EC 2.3.1.16). Catalysed by acetyl-CoA acyltransferase: QBD29_07155.
- 3,22-Dioxochol-4-en-24-oyl-CoA <=> 3-Oxopregnene-20-carboxyl-CoA. 3,22-Dioxochol-4-en-24-oyl-CoA + CoA <=> 3-Oxopregnene-20-carboxyl-CoA + Acetyl-CoA (R13471, EC 2.3.1.16). Catalysed by acetyl-CoA acyltransferase: QBD29_07155.
- 3-[(3aS,4S,5R,7aS)-5-Hydroxy-7a-methyl-1-oxooctahydro-1H-inden-4-yl]-3-oxopropanoyl-CoA <=> (3aS,4S,5R,7aS)-5-Hydroxy-7a-methyl-1-oxooctahydro-1H-indene-4-carboxyl-CoA + Acetyl-CoA. 3-[(3aS,4S,5R,7aS)-5-Hydroxy-7a-methyl-1-oxooctahydro-1H-inden-4-yl]-3-oxopropanoyl-CoA + CoA <=> (3aS,4S,5R,7aS)-5-Hydroxy-7a-methyl-1-oxooctahydro-1H-indene-4-carboxyl-CoA + Acetyl-CoA (R13479, EC 2.3.1.16). Catalysed by acetyl-CoA acyltransferase: QBD29_07155.
- 9-Carboxy-6-methyl-3,7-dioxononanoyl-CoA <=> 7-Carboxy-4-methyl-5-oxoheptanoyl-CoA. 9-Carboxy-6-methyl-3,7-dioxononanoyl-CoA + CoA <=> 7-Carboxy-4-methyl-5-oxoheptanoyl-CoA + Acetyl-CoA (R13483, EC 2.3.1.16). Catalysed by acetyl-CoA acyltransferase: QBD29_07155.

Modules complete in this genome
- Pentose phosphate pathway (Pentose phosphate cycle) (M00004)
- Pentose phosphate pathway, oxidative phase, glucose-6P => ribulose-5P (M00006)
- Pentose phosphate pathway, non-oxidative phase, fructose-6P => ribose-5P (M00007)
- Entner-Doudoroff pathway, glucose-6P => glyceraldehyde-3P + pyruvate (M00008)
- Ethylmalonyl pathway (M00373)
- CAM (Crassulacean acid metabolism), light (M00169)
